# Cardiolipin Biosynthesis CL(8:0/i-15:0/a-21:0/i-24:0) (SMP0506368)

Organism: Mus musculus
Category: Metabolite Pathway / Metabolic

## Reactions among these elements
1. Dihydroxyacetone phosphate + NADH => Glycerol 3-phosphate + NAD; catalysed by Glycerol-3-phosphate dehydrogenase [NAD(+)], cytoplasmic (Gpd1)
2. Octanoyl-CoA + Glycerol 3-phosphate => Coenzyme A + LysoPA(8:0/0:0); catalysed by Glycerol-3-phosphate acyltransferase (Gpam)
3. LysoPA(8:0/0:0) + Isopentadecanoyl-CoA => Coenzyme A + PA(8:0/i-15:0); catalysed by 1-Acyl-sn-glycerol-3-phosphate acyltransferase epsilon

## Proteins
Glycerol-3-phosphate dehydrogenase [NAD(+)], cytoplasmic (Gpd1, P13707); 1-Acyl-sn-glycerol-3-phosphate acyltransferase epsilon (Agpat5, Q9D1E8); Phosphatidate cytidylyltransferase 2 (Cds2, Q99L43); CDP-diacylglycerol--glycerol-3-phosphate 3-phosphatidyltransferase, mitochondrial (Pgs1, Q8BHF7); Phosphatidylglycerophosphatase and protein-tyrosine phosphatase 1 (Ptpmt1, Q66GT5)

## Metabolites
CDP-DG(a-21:0/i-24:0); Cytidine monophosphate; Cytidine triphosphate; Dihydroxyacetone phosphate; Glycerol 3-phosphate; Isopentadecanoyl-CoA; LysoPA(8:0/0:0); NAD; NADH; Octanoyl-CoA; PA(8:0/i-15:0); PG(16:0/16:0)

## Description
Cardiolipin (CL) is an important component of the inner mitochondrial membrane where it constitutes about 20% of the total lipid composition. It is essential for the optimal function of numerous enzymes that are involved in mitochondrial energy metabolism (Wikipedia). Cardiolipin biosynthesis occurs mainly in the mitochondria, but there also exists an alternative synthesis route for CDP-diacylglycerol that takes place in the endoplasmic reticulum. This second route may supplement this pathway. All membrane-localized enzymes are coloured dark green in the image. First, dihydroxyacetone phosphate (or glycerone phosphate) from glycolysis is used by the cytosolic enzyme glycerol-3-phosphate dehydrogenase [NAD(+)] to synthesize sn-glycerol 3-phosphate. Second, the mitochondrial outer membrane enzyme glycerol-3-phosphate acyltransferase esterifies an acyl-group to the sn-1 position of sn-glycerol 3-phosphate to form 1-acyl-sn-glycerol 3-phosphate (lysophosphatidic acid or LPA). Third, the enzyme 1-acyl-sn-glycerol-3-phosphate acyltransferase converts LPA into phosphatidic acid (PA or 1,2-diacyl-sn-glycerol 3-phosphate) by esterifying an acyl-group to the sn-2 position of the glycerol backbone. PA is then transferred to the inner mitochondrial membrane to continue cardiolipin synthesis. Fourth, magnesium-dependent phosphatidate cytidylyltransferase catalyzes the conversion of PA into CDP-diacylglycerol. Fifth, CDP-diacylglycerol--glycerol-3-phosphate 3-phosphatidyltransferase synthesizes phosphatidylglycerophosphate (PGP). Sixth, phosphatidylglycerophosphatase and protein-tyrosine phosphatase dephosphorylates PGP to form phosphatidylglycerol (PG). Last, cardiolipin synthase catalyzes the synthesis of cardiolipin by transferring a phosphatidyl group from a second CDP-diacylglycerol to PG. It requires a divalent metal cation cofactor.

## References
PMID 3027100, PMID 3755721, PMID 3015943, PMID 1721057, PMID 16682971, PMID 16141072